# beta-Alanine metabolism - Neorhizobium sp. NCHU2750
KEGG pathway nen00410
Organism: Neorhizobium sp. NCHU2750 (Prokaryotes > Bacteria > Alphaproteobacteria > Neorhizobium)
Derived from the reference map by orthology, which does not show that the pathway is active here.
Class: Metabolism > Metabolism of other amino acids

## Pyrimidine degradation, uracil => beta-alanine, thymine => 3-aminoisobutanoate (module M00046, complete in this genome)
1. Uracil <=> 5,6-Dihydrouracil. 5,6-Dihydrouracil + NAD+ <=> Uracil + NADH + H+ (R00977, EC 1.3.1.1). Catalysed by dihydropyrimidine dehydrogenase (NAD+) subunit PreT: preT (NCHU2750_25260); dihydropyrimidine dehydrogenase (NAD+) subunit PreA: preA (NCHU2750_25270).
2. 5,6-Dihydrouracil <=> 3-Ureidopropionate. 5,6-Dihydrouracil + H2O <=> 3-Ureidopropionate (R02269, EC 3.5.2.2). Catalysed by dihydropyrimidinase: dht (NCHU2750_25430), dht (NCHU2750_41960), dht (NCHU2750_43490).
3. 3-Ureidopropionate <=> beta-Alanine. 3-Ureidopropionate + H2O <=> beta-Alanine + CO2 + Ammonia (R00905, EC 3.5.1.6). Catalysed by beta-ureidopropionase / N-carbamoyl-L-amino-acid hydrolase: amaB (NCHU2750_45210), amaB (NCHU2750_54190), amaB (NCHU2750_47700), NCHU2750_32280, amaB (NCHU2750_25410), amaB (NCHU2750_43470).
4. New starting compound: Thymine => (R)-5,6-Dihydrothymine. (R)-5,6-Dihydrothymine + NAD+ <=> Thymine + NADH + H+ (R11026, EC 1.3.1.1). Catalysed by dihydropyrimidine dehydrogenase (NAD+) subunit PreT: preT; dihydropyrimidine dehydrogenase (NAD+) subunit PreA: preA.
5. (R)-5,6-Dihydrothymine => (R)-3-Ureidoisobutyrate. (R)-5,6-Dihydrothymine + H2O <=> (R)-3-Ureidoisobutyrate (R03055, EC 3.5.2.2). Catalysed by dihydropyrimidinase: dht.
6. (R)-3-Ureidoisobutyrate => (R)-3-Amino-2-methylpropanoate. (R)-3-Ureidoisobutyrate + H2O <=> (R)-3-Amino-2-methylpropanoate + CO2 + Ammonia (R04666, EC 3.5.1.6). Catalysed by beta-ureidopropionase / N-carbamoyl-L-amino-acid hydrolase: amaB, NCHU2750_32280.

## Further reactions
Propenoyl-CoA <=> 3-Hydroxypropionyl-CoA. 3-Hydroxypropionyl-CoA <=> Propenoyl-CoA + H2O (R03045, EC 4.2.1.17). Catalysed by enoyl-CoA hydratase: paaF (NCHU2750_41130); 3-hydroxyacyl-CoA dehydrogenase / enoyl-CoA hydratase / 3-hydroxybutyryl-CoA epimerase: fadJ (NCHU2750_01420).
3-Oxopropanoate => Acetyl-CoA. 3-Oxopropanoate + CoA + NAD+ <=> Acetyl-CoA + CO2 + NADH + H+ (R00705, EC 1.2.1.18, 1.2.1.27). Catalysed by malonate-semialdehyde dehydrogenase (acetylating) / methylmalonate-semialdehyde dehydrogenase: mmsA (NCHU2750_03320).
3-Oxopropanoate => Acetyl-CoA. 3-Oxopropanoate + CoA + NADP+ <=> Acetyl-CoA + CO2 + NADPH + H+ (R00706, EC 1.2.1.18). Catalysed by malonate-semialdehyde dehydrogenase (acetylating) / methylmalonate-semialdehyde dehydrogenase: mmsA.
beta-Alanine => Pantothenate. ATP + (R)-Pantoate + beta-Alanine <=> AMP + Diphosphate + Pantothenate (R02473, EC 6.3.2.1). Catalysed by pantoate--beta-alanine ligase: panC (NCHU2750_07790).
3-Aminopropanal => beta-Alanine. 3-Aminopropanal + NAD+ + H2O <=> beta-Alanine + NADH + H+ (R00904, EC 1.2.1.3). Catalysed by aldehyde dehydrogenase (NAD+): NCHU2750_41300, NCHU2750_26360.
4-Aminobutyraldehyde => 4-Aminobutanoate. 4-Aminobutyraldehyde + NAD+ + H2O <=> 4-Aminobutanoate + NADH + H+ (R02549, EC 1.2.1.19, 1.2.1.3). Catalysed by aldehyde dehydrogenase (NAD+): NCHU2750_41300, NCHU2750_26360; aminobutyraldehyde dehydrogenase: prr (NCHU2750_49410).

## Modules complete in this genome
Pyrimidine degradation, uracil => beta-alanine, thymine => 3-aminoisobutanoate (M00046)
